One subsystem of AGORA2 Klebsiella pneumoniae UHKPC23, a genome-scale metabolic model of Klebsiella pneumoniae UHKPC23, version 2.01: 3 reactions and 7 genes.
Reactions are grouped by the subsystem they have in other AGORA2 strains.

reaction | equation | compartment | EC | gene rule | PMID
3-Sulfoalanine Carboxy-Lyase | L-cysteate(1-) + H+ => CO2 + Taurine | cytoplasm | 4.1.1.15, 4.1.1.29 | WP_002916576.1 | -
L-arginine:taurine amidinotransferase | L-arginine + Taurine <=> Ornithine + Taurocyamine | cytoplasm | - | WP_002913732.1 or HK30_RS14075 or HK30_RS11655 or HK30_RS25410 or WP_002887897.1 | -
Hypotaurine:NAD+ Oxidoreductase | H2O + Hypotaurine + NAD+ <=> H+ + NADH + Taurine | cytoplasm | - | WP_002921271.1 | -

Subsystem: Taurine and hypotaurine metabolism